Pathway: Lysine biosynthesis - Rhodococcus sp. RDE2
KEGG pathway rhrd00300
Organism: Rhodococcus sp. RDE2 (Prokaryotes > Bacteria > Actinomycetota > Rhodococcus)
Projected from a reference pathway through KEGG orthologs, so not all of it need apply to this organism.
Only part of this genome's gene assignments is listed here.
Class: Metabolism > Amino acid metabolism

Lysine biosynthesis, succinyl-DAP pathway, aspartate => lysine (module M00016, complete in this genome)
(1) L-Aspartate => 4-Phospho-L-aspartate. ATP + L-Aspartate <=> ADP + 4-Phospho-L-aspartate (R00480, EC 2.7.2.4). Catalysed by aspartate kinase: RDE2_03590.
(2) 4-Phospho-L-aspartate => L-Aspartate 4-semialdehyde. L-Aspartate 4-semialdehyde + Orthophosphate + NADP+ <=> 4-Phospho-L-aspartate + NADPH + H+ (R02291, EC 1.2.1.11). Catalysed by aspartate-semialdehyde dehydrogenase: asd (RDE2_03600).
(3) L-Aspartate 4-semialdehyde => (2S,4S)-4-Hydroxy-2,3,4,5-tetrahydrodipicolinate. Reaction R10147.
(4) (2S,4S)-4-Hydroxy-2,3,4,5-tetrahydrodipicolinate => 2,3,4,5-Tetrahydrodipicolinate. 2,3,4,5-Tetrahydrodipicolinate + NAD+ + H2O <=> (2S,4S)-4-Hydroxy-2,3,4,5-tetrahydrodipicolinate + NADH + H+ (R04198, EC 1.17.1.8). Catalysed by 4-hydroxy-tetrahydrodipicolinate reductase: dapB_1 (RDE2_20020). Alternatively: 2,3,4,5-Tetrahydrodipicolinate + NADP+ + H2O <=> (2S,4S)-4-Hydroxy-2,3,4,5-tetrahydrodipicolinate + NADPH + H+ (R04199, EC 1.17.1.8). Catalysed by 4-hydroxy-tetrahydrodipicolinate reductase: dapB_1.
(5) 2,3,4,5-Tetrahydrodipicolinate => N-Succinyl-2-L-amino-6-oxoheptanedioate. Succinyl-CoA + 2,3,4,5-Tetrahydrodipicolinate + H2O <=> CoA + N-Succinyl-2-L-amino-6-oxoheptanedioate (R04365, EC 2.3.1.117). Catalysed by 2,3,4,5-tetrahydropyridine-2,6-dicarboxylate N-succinyltransferase: dapD (RDE2_13340).
(6) N-Succinyl-2-L-amino-6-oxoheptanedioate <=> N-Succinyl-LL-2,6-diaminoheptanedioate. N-Succinyl-LL-2,6-diaminoheptanedioate + 2-Oxoglutarate <=> N-Succinyl-2-L-amino-6-oxoheptanedioate + L-Glutamate (R04475, EC 2.6.1.17). Catalysed by acetylornithine/N-succinyldiaminopimelate aminotransferase: argD (RDE2_27610); N-succinyldiaminopimelate aminotransferase: RDE2_08710.
(7) N-Succinyl-LL-2,6-diaminoheptanedioate => LL-2,6-Diaminoheptanedioate. N-Succinyl-LL-2,6-diaminoheptanedioate + H2O <=> Succinate + LL-2,6-Diaminoheptanedioate (R02734, EC 3.5.1.18). Catalysed by succinyl-diaminopimelate desuccinylase: dapE (RDE2_13350).
(8) LL-2,6-Diaminoheptanedioate <=> meso-2,6-Diaminoheptanedioate (R02735, EC 5.1.1.7). Catalysed by diaminopimelate epimerase: dapF (RDE2_20380).
(9) meso-2,6-Diaminoheptanedioate => L-Lysine. Reaction R00451.

Further reactions
- meso-2,6-Diaminoheptanedioate => UDP-N-acetylmuramoyl-L-alanyl-gamma-D-glutamyl-meso-2,6-diaminopimelate. ATP + UDP-N-acetylmuramoyl-L-alanyl-D-glutamate + meso-2,6-Diaminoheptanedioate <=> ADP + Orthophosphate + UDP-N-acetylmuramoyl-L-alanyl-gamma-D-glutamyl-meso-2,6-diaminopimelate (R02788, EC 6.3.2.13). Catalysed by UDP-N-acetylmuramoyl-L-alanyl-D-glutamate--2,6-diaminopimelate ligase: murE_1 (RDE2_23080), murE_2 (RDE2_29810).
- UDP-N-acetylmuramoyl-L-alanyl-gamma-D-glutamyl-meso-2,6-diaminopimelate => UDP-N-acetylmuramoyl-L-alanyl-D-glutamyl-6-carboxy-L-lysyl-D-alanyl-D-alanine. ATP + UDP-N-acetylmuramoyl-L-alanyl-gamma-D-glutamyl-meso-2,6-diaminopimelate + D-Alanyl-D-alanine <=> ADP + Orthophosphate + UDP-N-acetylmuramoyl-L-alanyl-D-glutamyl-6-carboxy-L-lysyl-D-alanyl-D-alanine (R04617, EC 6.3.2.10). Catalysed by UDP-N-acetylmuramoyl-tripeptide--D-alanyl-D-alanine ligase: murF (RDE2_29800).
- L-Homoserine <=> L-Aspartate 4-semialdehyde. L-Homoserine + NAD+ <=> L-Aspartate 4-semialdehyde + NADH + H+ (R01773, EC 1.1.1.3). Catalysed by homoserine dehydrogenase: RDE2_17070.
- L-Homoserine <=> L-Aspartate 4-semialdehyde. L-Homoserine + NADP+ <=> L-Aspartate 4-semialdehyde + NADPH + H+ (R01775, EC 1.1.1.3). Catalysed by homoserine dehydrogenase: RDE2_17070.

Modules complete in this genome
- Lysine biosynthesis, succinyl-DAP pathway, aspartate => lysine (M00016)
